# Cardiolipin Biosynthesis CL(14:0/18:0/14:0/18:0) (SMP0008372, PW009230)

Organism: Saccharomyces cerevisiae
Category: Metabolite Pathway / Metabolic

## Summary
The biosynthesis of cardiolipin (CL) begins in the endoplasmic reticulum. Glycerone phosphate interacts with an NADPH resulting in the release of NADP and glycerol 3-phosphate. Glycerol 3-phosphate reacts with glycerol-3-phosphate O-acyltransferase resulting in the release of 1-acyl-sn-glycerol 3-phosphate (lysophosphatidic acid or LysoPA). The resulting compound reacts with an acyl-CoA via lysophosphatidate acyltransferase, resulting in the release of a phosphatidic acid (PA or 1,2-diacyl-sn-glycerol 3-phosphate). Phosphatidic acid is transported to the mitochondrial outer membrane. Once in, it gets transported into the mitochondrial inner membrane. The phosphatidic acid reacts with cytidine triphosphate through a phosphatidate cytidyltransferase resulting in the release of a CDP-diacylglycerol (CDP-DG). The resulting compound reacts with a glycerol 3-phosphate through a CDP-diacylglycerol-glycerol-3-phosphate 3-phosphatidyltransferase resulting in the release of cytidine monophosphate and phosphatidylglycerophosphate (PGP). PGP reacts with phosphatidylglycerophosphatase GEP4 resulting in the release of phosphatidylglycerol (PG). PG reacts with a CDP-DG through a cardiolipin synthase resulting in the release of CL and cytidine monophosphate. Cardiolipin remodelling begins with the removal of an acyl chain to form 1-monolysocardiolipin (1-MLCL) via the lipase Cld1p. This is followed by the enzyme Taz1p transferring an acyl chain from a phospholipid (e.g. phosphatidylcholine) to reform cardiolipin.

## Reactions
1. Hydrogen Ion + Glycerone phosphate + NADPH => NADP + Glycerol 3-phosphate
2. (2E)-Hexadecenoyl-CoA + Glycerol 3-phosphate => Coenzyme A + 1-palmitoylglycerol 3-phosphate; enzyme: Glycerol-3-phosphate O-acyltransferase (GPT2, SCT1)
3. Palmityl-CoA + 1-palmitoylglycerol 3-phosphate => Coenzyme A + PA(14:0/18:0); enzyme: oleoyl-CoA: lysophosphatidate acyltransferase (LOA1, ALE1, TGL4, SLC1, TGL5)
4. Transport: PA(14:0/18:0) [Mitochondrial Outer Membrane] => PA(14:0/18:0) [Inner Membrane]; transporter: Ups1/Mdm35p heterodimer (UPS1, MDM35)
5. Transport: PA(14:0/18:0) [Endoplasmic Reticulum] => PA(14:0/18:0) [Mitochondrial Outer Membrane]; transporter: ERMES COMPLEX (MMM1, MDM12, MDM10, MDM34)
6. Cytidine triphosphate + Hydrogen Ion + PA(14:0/18:0) => CDP-DG(14:0/18:0) + Pyrophosphate; enzyme: Phosphatidate cytidylyltransferase (CDS1, TAM41); EC 2.7.7.41
7. CDP-DG(14:0/18:0) + Glycerol 3-phosphate => Cytidine monophosphate + Hydrogen Ion + PGP(14:0/18:0); enzyme: CDP-diacylglycerol--glycerol-3-phosphate 3-phosphatidyltransferase (PGS1); EC 2.7.8.5
8. Water + PGP(14:0/18:0) => PG(14:0/18:0) + Phosphate; enzyme: Phosphatidylglycerophosphatase GEP4, mitochondrial (GEP4); EC 3.1.3.27
9. CDP-DG(14:0/18:0) + PG(14:0/18:0) => Cytidine monophosphate + CL(14:0/18:0/14:0/18:0) + Hydrogen Ion; enzyme: Cardiolipin synthase (CMP-forming) (CRD1); EC 2.7.8.41
10. CL(14:0/18:0/14:0/18:0) => CL(14:0/18:0/14:0/18:0) (the change is not specified)
11. CL(14:0/18:0/14:0/18:0) => 1-MLCL(0:0/16:0/16:0/16:0); enzyme: lipase Cldp1 (CENPK1137D_3078)
12. 1-MLCL(0:0/16:0/16:0/16:0) => 2-MLCL(16:0/16:0/16:0/0:0)
13. 2-MLCL(16:0/16:0/16:0/0:0) => 2-MLCL(16:0/16:0/16:0/0:0) (the change is not specified)
14. 2-MLCL(16:0/16:0/16:0/0:0) => CL(14:0/18:0/14:0/18:0); enzyme: transacylase Taz1p (CENPK1137D_1833)

## Proteins
Glycerol-3-phosphate O-acyltransferase 2 (GPT2, P36148); Glycerol-3-phosphate O-acyltransferase 1 (SCT1, P32784); acyl-CoA:lyso-phospholipid acyltransferase (ALE1, Q08548); Probable 1-acyl-sn-glycerol-3-phosphate acyltransferase (SLC1, P33333); Lipase 4 (TGL4, P36165); Lysophosphatidic acid:oleoyl-CoA acyltransferase 1 (LOA1, Q06508); Lipase 5 (TGL5, Q12043); CDP-diacylglycerol--glycerol-3-phosphate 3-phosphatidyltransferase (PGS1, P25578); Phosphatidate cytidylyltransferase, mitochondrial (TAM41, P53230); Phosphatidylglycerophosphatase GEP4, mitochondrial (GEP4, P38812); Protein UPS1, mitochondrial (UPS1, Q05776); Mitochondrial distribution and morphology protein 34 (MDM34, P53083); Phosphatidate cytidylyltransferase (CDS1, P38221); Mitochondrial distribution and morphology protein 35 (MDM35, O60200); Maintenance of mitochondrial morphology protein 1 (MMM1, P41800); Mitochondrial distribution and morphology protein 10 (MDM10, P18409); Mitochondrial distribution and morphology protein 12 (MDM12, Q92328); Cardiolipin synthase (CMP-forming) (CRD1, Q07560); lipase Cldp1 (CENPK1137D_3078, N1P9W4); transacylase Taz1p (CENPK1137D_1833, N1NWI7)

## Metabolites
(2E)-Hexadecenoyl-CoA; 1-MLCL(0:0/16:0/16:0/16:0); 1-palmitoylglycerol 3-phosphate; 2-MLCL(16:0/16:0/16:0/0:0); CDP-DG(14:0/18:0); CL(14:0/18:0/14:0/18:0); Coenzyme A; Cytidine monophosphate; Cytidine triphosphate; Glycerol 3-phosphate; Glycerone phosphate; Hydrogen Ion; NADP; NADPH; PA(14:0/18:0); PG(14:0/18:0); PGP(14:0/18:0); Palmityl-CoA; Phosphate; Pyrophosphate; Water

## References
PMID 8196651, PMID 7961476, PMID 15210723, PMID 7476212, PMID 8789261, PMID 9169874, PMID 11544256, PMID 8196765, PMID 24374639, PMID 7608137, PMID 1332308, PMID 8972579, PMID 8203164